Cardiolipin Biosynthesis CL(18:0/22:5(4Z,7Z,10Z,13Z,16Z)/14:0/16:0) (SMP0651196)

Organism: Rattus norvegicus
Category: Metabolite Pathway / Metabolic
Propagated by homology from SMP0213316

Summary
Cardiolipin (CL) is an important component of the inner mitochondrial membrane where it constitutes about 20% of the total lipid composition. It is essential for the optimal function of numerous enzymes that are involved in mitochondrial energy metabolism (Wikipedia). Cardiolipin biosynthesis occurs mainly in the mitochondria, but there also exists an alternative synthesis route for CDP-diacylglycerol that takes place in the endoplasmic reticulum. This second route may supplement this pathway. All membrane-localized enzymes are coloured dark green in the image. First, dihydroxyacetone phosphate (or glycerone phosphate) from glycolysis is used by the cytosolic enzyme glycerol-3-phosphate dehydrogenase [NAD(+)] to synthesize sn-glycerol 3-phosphate. Second, the mitochondrial outer membrane enzyme glycerol-3-phosphate acyltransferase esterifies an acyl-group to the sn-1 position of sn-glycerol 3-phosphate to form 1-acyl-sn-glycerol 3-phosphate (lysophosphatidic acid or LPA). Third, the enzyme 1-acyl-sn-glycerol-3-phosphate acyltransferase converts LPA into phosphatidic acid (PA or 1,2-diacyl-sn-glycerol 3-phosphate) by esterifying an acyl-group to the sn-2 position of the glycerol backbone. PA is then transferred to the inner mitochondrial membrane to continue cardiolipin synthesis. Fourth, magnesium-dependent phosphatidate cytidylyltransferase catalyzes the conversion of PA into CDP-diacylglycerol. Fifth, CDP-diacylglycerol--glycerol-3-phosphate 3-phosphatidyltransferase synthesizes phosphatidylglycerophosphate (PGP). Sixth, phosphatidylglycerophosphatase and protein-tyrosine phosphatase dephosphorylates PGP to form phosphatidylglycerol (PG). Last, cardiolipin synthase catalyzes the synthesis of cardiolipin by transferring a phosphatidyl group from a second CDP-diacylglycerol to PG. It requires a divalent metal cation cofactor.

References
PMID 15057822, PMID 22673903, PMID 15489334, PMID 15632090